Pathway: Tryptophan metabolism - Bradyrhizobium sp. 62B
KEGG pathway bray00380
Organism: Bradyrhizobium sp. 62B (Prokaryotes > Bacteria > Alphaproteobacteria > Bradyrhizobium)
Projected from a reference pathway through KEGG orthologs, so not all of it need apply to this organism.
Only part of this genome's gene assignments is listed here.
Class: Metabolism > Amino acid metabolism

## Reactions
- L-Tryptophan => L-Formylkynurenine. L-Tryptophan + Oxygen <=> L-Formylkynurenine (R00678, EC 1.13.11.11). Catalysed by tryptophan 2,3-dioxygenase: kynA (ML401_18040).
- 3-Hydroxy-L-kynurenine => 3-Hydroxyanthranilate. 3-Hydroxy-L-kynurenine + H2O <=> 3-Hydroxyanthranilate + L-Alanine (R02668, EC 3.7.1.3). Catalysed by kynureninase: kynU (ML401_18035).
- 5-Hydroxy-L-tryptophan => Serotonin. 5-Hydroxy-L-tryptophan <=> Serotonin + CO2 (R02701, EC 4.1.1.28). Catalysed by aromatic-L-amino-acid/L-tryptophan decarboxylase: ML401_22455.
- L-Tryptophan => Tryptamine. L-Tryptophan <=> Tryptamine + CO2 (R00685, EC 4.1.1.105, 4.1.1.28). Catalysed by aromatic-L-amino-acid/L-tryptophan decarboxylase: ML401_22455.
- 3-Hydroxyanthranilate => Cinnavalininate. 2 3-Hydroxyanthranilate + 4 Oxygen <=> Cinnavalininate + 2 Superoxide + 2 Hydrogen peroxide + 2 H+ (R02670, EC 1.11.1.21). Catalysed by catalase-peroxidase: katG (ML401_34080).
- (Indol-3-yl)acetamide => Indole-3-acetate. (Indol-3-yl)acetamide + H2O <=> Indole-3-acetate + Ammonia (R03096, EC 3.5.1.4). Catalysed by amidase: ML401_01790, ML401_02050, ML401_33195.
- 3-Indoleacetonitrile => Indole-3-acetate. 3-Indoleacetonitrile + 2 H2O <=> Indole-3-acetate + Ammonia (R03093, EC 3.5.5.1). Catalysed by nitrilase: ML401_13425.
- 3-Indoleacetonitrile => (Indol-3-yl)acetamide. (Indol-3-yl)acetamide <=> 3-Indoleacetonitrile + H2O (R04020, EC 4.2.1.84). Catalysed by nitrile hydratase subunit alpha: nthA (ML401_16340); nitrile hydratase subunit beta: nthB (ML401_16345).
- L-Formylkynurenine => Formylanthranilate. L-Formylkynurenine + H2O <=> Formylanthranilate + L-Alanine (R03936, EC 3.7.1.3). Catalysed by kynureninase: kynU.
- L-Kynurenine => Anthranilate. L-Kynurenine + H2O <=> Anthranilate + L-Alanine (R00987, EC 3.7.1.3). Catalysed by kynureninase: kynU.
- 2-Oxoadipate => Glutaryl-CoA. 2-Oxoadipate + CoA + NAD+ <=> Glutaryl-CoA + CO2 + NADH + H+ (R01933, EC 1.2.1.-). Catalysed by dihydrolipoyl dehydrogenase: lpdA (ML401_00970), lpdA (ML401_15075); 2-oxoglutarate dehydrogenase E2 component (dihydrolipoamide succinyltransferase): odhB (ML401_00960).
- Crotonoyl-CoA => (S)-3-Hydroxybutanoyl-CoA. (S)-3-Hydroxybutanoyl-CoA <=> Crotonoyl-CoA + H2O (R03026, EC 4.2.1.17). Catalysed by 3-hydroxyacyl-CoA dehydrogenase / enoyl-CoA hydratase / 3-hydroxybutyryl-CoA epimerase: ML401_07375.
- (S)-3-Hydroxybutanoyl-CoA => Acetoacetyl-CoA. (S)-3-Hydroxybutanoyl-CoA + NAD+ <=> Acetoacetyl-CoA + NADH + H+ (R01975, EC 1.1.1.35). Catalysed by 3-hydroxyacyl-CoA dehydrogenase / enoyl-CoA hydratase / 3-hydroxybutyryl-CoA epimerase: ML401_07375.
- Acetoacetyl-CoA => Acetyl-CoA. 2 Acetyl-CoA <=> CoA + Acetoacetyl-CoA (R00238, EC 2.3.1.9). Catalysed by acetyl-CoA C-acetyltransferase: ML401_13010, ML401_24885.
- 5-Hydroxykynurenine => 5-Hydroxykynurenamine. 5-Hydroxykynurenamine + CO2 <=> 5-Hydroxykynurenine (R04909, EC 4.1.1.28). Catalysed by aromatic-L-amino-acid/L-tryptophan decarboxylase: ML401_22455.
